Cardiolipin Biosynthesis CL(a-13:0/a-15:0/i-14:0/i-13:0)[rac] (SMP0412409)

Organism: Mus musculus
Category: Metabolite Pathway / Metabolic

Reactions among these elements:
1. Dihydroxyacetone phosphate + NADH => Glycerol 3-phosphate + NAD; catalyst: Glycerol-3-phosphate dehydrogenase [NAD(+)], cytoplasmic (Gpd1)
2. Anteisotridecanoyl-CoA + Glycerol 3-phosphate => Coenzyme A + LysoPA(a-13:0/0:0); catalyst: Glycerol-3-phosphate acyltransferase
3. LysoPA(a-13:0/0:0) + Anteisopentadecanoyl-CoA => PA(a-13:0/a-15:0) + Coenzyme A; catalyst: 1-Acyl-sn-glycerol-3-phosphate acyltransferase epsilon
4. Cytidine triphosphate + PA(a-13:0/a-15:0) => Pyrophosphate + CDP-DG(a-13:0/a-15:0); catalyst: Phosphatidate cytidylyltransferase 2
5. CDP-DG(a-13:0/a-15:0) + Glycerol 3-phosphate => PGP(a-13:0/a-15:0) + Cytidine monophosphate; catalyst: CDP-diacylglycerol--glycerol-3-phosphate 3-phosphatidyltransferase, mitochondrial

Proteins:
Glycerol-3-phosphate dehydrogenase [NAD(+)], cytoplasmic (Gpd1, P13707); Glycerol-3-phosphate dehydrogenase [NAD(+)], cytoplasmic (Gpd1, Q5DTS5); 1-Acyl-sn-glycerol-3-phosphate acyltransferase epsilon (Agpat5, Q9D1E8); 1-acyl-sn-glycerol-3-phosphate acyltransferase epsilon (Agpat5, Q8CGN6); Phosphatidate cytidylyltransferase 2 (Cds2, Q99L43); Phosphatidate cytidylyltransferase 2 (Cds2, Q6NSU1); CDP-diacylglycerol--glycerol-3-phosphate 3-phosphatidyltransferase, mitochondrial (Pgs1, Q8BHF7); CDP-diacylglycerol--glycerol-3-phosphate 3-phosphatidyltransferase, mitochondrial (Pgs1, Q8R4R7); Phosphatidylglycerophosphatase and protein-tyrosine phosphatase 1 (Ptpmt1, Q66GT5); Phosphatidylglycerophosphatase and protein-tyrosine phosphatase 1 (Ptpmt1, Q9D622); Glycerol-3-phosphate acyltransferase; Cardiolipin synthase

Genes in the diagram:
Gpam, Crls1

Metabolites:
Anteisopentadecanoyl-CoA; Anteisotridecanoyl-CoA; CDP-DG(a-13:0/a-15:0); CDP-DG(i-14:0/i-13:0); Coenzyme A; Cytidine monophosphate; Cytidine triphosphate; Dihydroxyacetone phosphate; Glycerol 3-phosphate; Hydrogen Ion; LysoPA(a-13:0/0:0); NAD; NADH; PA(a-13:0/a-15:0); PG(16:0/16:0); PGP(a-13:0/a-15:0); Phosphate; Pyrophosphate; Water

Summary:
Cardiolipin (CL) is an important component of the inner mitochondrial membrane where it constitutes about 20% of the total lipid composition. It is essential for the optimal function of numerous enzymes that are involved in mitochondrial energy metabolism (Wikipedia). Cardiolipin biosynthesis occurs mainly in the mitochondria, but there also exists an alternative synthesis route for CDP-diacylglycerol that takes place in the endoplasmic reticulum. This second route may supplement this pathway. All membrane-localized enzymes are coloured dark green in the image. First, dihydroxyacetone phosphate (or glycerone phosphate) from glycolysis is used by the cytosolic enzyme glycerol-3-phosphate dehydrogenase [NAD(+)] to synthesize sn-glycerol 3-phosphate. Second, the mitochondrial outer membrane enzyme glycerol-3-phosphate acyltransferase esterifies an acyl-group to the sn-1 position of sn-glycerol 3-phosphate to form 1-acyl-sn-glycerol 3-phosphate (lysophosphatidic acid or LPA). Third, the enzyme 1-acyl-sn-glycerol-3-phosphate acyltransferase converts LPA into phosphatidic acid (PA or 1,2-diacyl-sn-glycerol 3-phosphate) by esterifying an acyl-group to the sn-2 position of the glycerol backbone. PA is then transferred to the inner mitochondrial membrane to continue cardiolipin synthesis. Fourth, magnesium-dependent phosphatidate cytidylyltransferase catalyzes the conversion of PA into CDP-diacylglycerol. Fifth, CDP-diacylglycerol--glycerol-3-phosphate 3-phosphatidyltransferase synthesizes phosphatidylglycerophosphate (PGP). Sixth, phosphatidylglycerophosphatase and protein-tyrosine phosphatase dephosphorylates PGP to form phosphatidylglycerol (PG). Last, cardiolipin synthase catalyzes the synthesis of cardiolipin by transferring a phosphatidyl group from a second CDP-diacylglycerol to PG. It requires a divalent metal cation cofactor.

References:
PMID 3027100, PMID 3755721, PMID 3015943, PMID 1721057, PMID 16682971, PMID 16141072